One subsystem of 355277.4.JB197 (O2U/Lepto-Gluc-Metab), a genome-scale metabolic model of an organism or community that the file does not name: 4 reactions and 3 genes.
The model file names no subsystems; reactions are grouped by the subsystem or pathway that their identifiers have in BiGG, VMH, KEGG or MetaCyc, so a group may be only a fragment of its pathway.
Identifiers like lbj:LBJ_1506 are KEGG genes, often of other species, which seem to stand in for this genome's matching genes.

- 1-Aminocyclopropane-1-carboxylate + H2O <=> NH3 + 2-Oxobutyrate in the cytosol. 1-Aminocyclopropane-1-Carboxylate Deaminase (EC 3.5.99.7, 4.1.99.4-), encoded by lbj:LBJ_1506.
- Glycerone-phosphate => Phosphate + 2-Oxopropanal in the cytosol. Glycerone-Phosphate Phosphate-Lyase (Methylglyoxal-Forming) (EC 4.2.3.3), encoded by lbj:LBJ_0865.
- Propionate + ATP => Propionyladenylate + PPi in the cytosol. ATP:propanoate adenyltransferase (EC 6.2.1.1, 6.2.1.17), encoded by lbj:LBJ_2938.
- CoA + Propionyladenylate <=> AMP + H+ + Propionyl-CoA in the cytosol. Propionyladenylate:Coa Propionyltransferase (EC 6.2.1.1, 6.2.1.17), encoded by lbj:LBJ_2938.

Subsystem: Propanoate metabolism